PlantCoreMetabolism v2.0.0 (sshameer/Sorghum): glutathioneredoxreactionsI
Organism: an organism or community that the file does not name
3 reactions.

1. GLUTATHIONE-REDUCT-NADPH-RXN:Glutathione reductase (NADPH), EC 1.8.1.7
   0.09 OXIDIZED-GLUTATHIONE + NADPH + 1.09 H+ + 0.91 OXIDIZED-GLUTATHIONE → NADP + 2 GSH  (mitochondrion)

2. GLUTATHIONE-PEROXIDASE-RXN:NIL, EC 1.11.1.9
   HYDROGEN-PEROXIDE + 2 GSH → 0.91 OXIDIZED-GLUTATHIONE + 0.09 OXIDIZED-GLUTATHIONE + 2 H2O + 0.09 H+  (plastid)

3. GLUTATHIONE-REDUCT-NADPH-RXN:Glutathione reductase (NADPH), EC 1.8.1.7
   NADPH + 1.09 H+ + 0.09 OXIDIZED-GLUTATHIONE + 0.91 OXIDIZED-GLUTATHIONE → NADP + 2 GSH  (plastid)